# Cardiolipin Biosynthesis CL(18:1(9Z)/18:2(9Z,12Z)/22:5(4Z,7Z,10Z,13Z,16Z)/16:0) (SMP0653331)

Organism: Rattus norvegicus
Category: Metabolite Pathway / Metabolic
Propagated by homology from SMP0214915

## Summary
Cardiolipin (CL) is an important component of the inner mitochondrial membrane where it constitutes about 20% of the total lipid composition. It is essential for the optimal function of numerous enzymes that are involved in mitochondrial energy metabolism (Wikipedia). Cardiolipin biosynthesis occurs mainly in the mitochondria, but there also exists an alternative synthesis route for CDP-diacylglycerol that takes place in the endoplasmic reticulum. This second route may supplement this pathway. All membrane-localized enzymes are coloured dark green in the image. First, dihydroxyacetone phosphate (or glycerone phosphate) from glycolysis is used by the cytosolic enzyme glycerol-3-phosphate dehydrogenase [NAD(+)] to synthesize sn-glycerol 3-phosphate. Second, the mitochondrial outer membrane enzyme glycerol-3-phosphate acyltransferase esterifies an acyl-group to the sn-1 position of sn-glycerol 3-phosphate to form 1-acyl-sn-glycerol 3-phosphate (lysophosphatidic acid or LPA). Third, the enzyme 1-acyl-sn-glycerol-3-phosphate acyltransferase converts LPA into phosphatidic acid (PA or 1,2-diacyl-sn-glycerol 3-phosphate) by esterifying an acyl-group to the sn-2 position of the glycerol backbone. PA is then transferred to the inner mitochondrial membrane to continue cardiolipin synthesis. Fourth, magnesium-dependent phosphatidate cytidylyltransferase catalyzes the conversion of PA into CDP-diacylglycerol. Fifth, CDP-diacylglycerol--glycerol-3-phosphate 3-phosphatidyltransferase synthesizes phosphatidylglycerophosphate (PGP). Sixth, phosphatidylglycerophosphatase and protein-tyrosine phosphatase dephosphorylates PGP to form phosphatidylglycerol (PG). Last, cardiolipin synthase catalyzes the synthesis of cardiolipin by transferring a phosphatidyl group from a second CDP-diacylglycerol to PG. It requires a divalent metal cation cofactor.

## References
PMID 15057822, PMID 22673903, PMID 15489334, PMID 15632090